Fructose and mannose metabolism in Lachnoclostridium sp. An138 (metagenomic species pangenome msp_0814)
Subsystem of Gut microbiome atlas model msp_0814, a genome-scale metabolic model of Lachnoclostridium sp. An138 (metagenomic species pangenome msp_0814). It holds 11 reactions.
The model file names no subsystems; reactions are grouped by the subsystem or pathway that their identifiers have in BiGG, VMH, KEGG or MetaCyc, so a group may be only a fragment of its pathway.

1. D-Glucitol:NAD+ 2-oxidoreductase, EC 1.1.1.14, 1.1.1.15
   NAD + Sorbitol <-> NADH + H+ + D-Fructose  (cytosol)

2. GTP:alpha-D-mannose-1-phosphate guanylyltransferase, EC 2.7.7.13
   GTP + D-Mannose1-phosphate <-> PPi + GDP-mannose  (cytosol)

3. GDPmannose 4,6-hydro-lyase, EC 4.2.1.47
   GDP-mannose -> H2O + GDP-4-dehydro-D-rhamnose  (cytosol)

4. L-Fuculose-1-phosphate lactaldehyde-lyase, EC 4.1.2.17
   L-Fuculose1-phosphate <-> Glycerone-phosphate + L-Lactaldehyde  (cytosol)

5. D-Fructose 1-phosphate D-glyceraldehyde-3-phosphate-lyase, EC 4.1.2.13
   D-fructose-1-phosphate -> Glycerone-phosphate + D-Glyceraldehyde  (cytosol)

6. ATP:6-deoxy-L-galactose 1-phosphotransferase, EC 2.7.1.52
   ATP + L-Fucose <-> ADP + L-Fucose 1-phosphate  (cytosol)

7. GTP:L-fucose-1-phosphate guanylyltransferase, EC 2.7.7.30
   GTP + L-Fucose 1-phosphate <-> PPi + GDP-L-fucose  (cytosol)

8. L-Fucose ketol-isomerase, EC 5.3.1.25
   L-Fucose <-> L-Fuculose  (cytosol)

9. D-sorbitol-6-phosphate:NAD 2-oxidoreductase, EC 1.1.1.140
   NAD + Sorbitol 6-phosphate <-> NADH + H+ + D-fructose-6-phosphate  (cytosol)

10. Protein-N(pai)-phosphohistidine:sugar N(pai)-phosphotransferase, EC 2.7.1.69
   H+ + D-Mannose + Protein N-pros-phosphohistidine -> D-mannose-6-phosphate + Protein histidine  (cytosol)

11. Protein-N(pai)-phosphohistidine:sugar N(pai)-phosphotransferase, EC 2.7.1.69
   H+ + L-Sorbose + Protein N-pros-phosphohistidine -> L-Sorbose 1P + Protein histidine  (cytosol)